One subsystem of Model Exported from COBRA Toolbox (hongzhonglu/yeast_GEM_multi_omics_analysis), a genome-scale metabolic model of Saccharomyces cerevisiae S288C: 11 reactions and 12 genes.

- 3-methyl-2-oxobutanoate + H+ -> CO2 + isobutyraldehyde in the cytoplasm. 3-methyl-2-oxobutanoate decarboxylase, encoded by PDC6 or PDC1 or PDC5.
- H+ + isobutyraldehyde + NADH -> isobutanol + NAD in the cytoplasm. aldehyde dehydrogenase (isobutyl alcohol, NAD), encoded by ADH5 or SFA1 or ADH1.
- acetyl-CoA + isobutanol -> CoA + isobutyl acetate in the cytoplasm. alcohol acetyltransferase (isobutyl alcohol), encoded by ATF2 or ATF1.
- (S)-3-methyl-2-oxopentanoate + H+ -> 2-methylbutanal + CO2 in the cytoplasm. 3-methyl-2-oxopentanoate decarboxylase, encoded by THI3 or PDC6 or PDC1 or PDC5.
- 2-methylbutanal + H+ + NADH -> 2-methylbutanol + NAD in the cytoplasm. aldehyde dehydrogenase (2-methylbutanol, NAD), encoded by ADH5 or SFA1 or ADH1.
- 2-methylbutanol + acetyl-CoA -> 2-methylbutyl acetate + CoA in the cytoplasm. alcohol acetyltransferase (2-methylbutanol), encoded by ATF2 or ATF1.
- 2-methylbutanal + H+ + NADPH -> 2-methylbutanol + NADP(+) in the cytoplasm. aldehyde dehydrogenase (2-methylbutanol, NADP), encoded by ADH7 or YPR1 or ADH6.
- acetyl-CoA + ethanol -> CoA + ethyl acetate in the cytoplasm. alcohol acetyltransferase (ethanol), encoded by ATF2 or ATF1.
- 2-phenylethanol + acetyl-CoA -> CoA + phenethyl acetate in the cytoplasm. alcohol acetyltransferase (phenylethanol alcohol), encoded by ATF2 or ATF1.
- 3-methylbutanal + H+ + NADH -> isoamylol + NAD in the cytoplasm. aldehyde dehydrogenase (isoamyl alcohol, NAD), encoded by ADH5 or SFA1 or ADH1. MetaNetX ID curated (PR #220)
- acetyl-CoA + isoamylol -> CoA + isoamyl acetate in the cytoplasm. alcohol acetyltransferase (isoamyl alcohol), encoded by ATF2 or ATF1.

Subsystem: Complex alcohol metabolism